RA8 (SystemsBioinformatics/pub-data): glyoxylate cycle
Organism: Pseudomonas putida KT2440
6 reactions and 7 genes.

reaction | equation | compartment | EC | gene rule | PMID
CITSYN-RXN: citrate synthase; | acetyl-CoA + oxaloacetate + H2O → citrate + CoA + H+ | system | 2.3.3.16, 2.3.3.1 | PP_4194 | -
ACONITATEDEHYDR-RXN: aconitase;citrate hydro-lyase (cis-aconitate-forming);aconitate hydratase;citrate dehydratase;Cytoplasmic aconitate hydratase | citrate ⇌ cis-aconitate + H2O | system | - | PP_2112 or PP_2336 or PP_2339 | -
ACONITATEHYDR-RXN: aconitate hydratase;D-threo-isocitrate hydro-lyase (cis-aconitate-forming);aconitase | cis-aconitate + H2O ⇌ D-threo-isocitrate | system | - | PP_2112 or PP_2336 or PP_2339 | -
ISOCIT-CLEAV-RXN: isocitrate lyase | D-threo-isocitrate ⇌ glyoxylate + succinate | system | 4.1.3.1 | PP_4116 | -
MALSYN-RXN: malate synthase A;malate synthase G | acetyl-CoA + glyoxylate + H2O → CoA + (S)-malate + H+ | system | 2.3.3.9 | PP_0356 | -
MALATE-DEH-RXN: malate dehydrogenase;malate dehydrogenase (NAD);malate dehydrogenase (NAD-linked) | (S)-malate + NAD+ ⇌ NADH + oxaloacetate + H+ | system | 1.1.1.37 | PP_0654 | -

Genes: PP_4194, PP_4116, PP_0654, PP_0356, PP_2112, PP_2336, PP_2339